One subsystem of Lactobacillus casei KL1-Liu (Tjmoutinho/Lactobacillus), a genome-scale metabolic model of Lacticaseibacillus casei: 10 reactions and 9 genes.
The model file names no subsystems; reactions are grouped by the subsystem or pathway that their identifiers have in BiGG, VMH, KEGG or MetaCyc, so a group may be only a fragment of its pathway.

- H2O + Glycerophosphocholine -> H+ + Glycerol-3-phosphate + Choline in the cytosol. sn-Glycero-3-phosphocholine glycerophosphohydrolase (EC 3.1.4.2, 3.1.4.46), encoded by 1582_._26_._peg_._2740 or 1582_._26_._peg_._351 or 1582_._26_._peg_._463.
- NADP + Glycerol-3-phosphate <-> NADPH + H+ + Glycerone-phosphate in the cytosol. sn-Glycerol-3-phosphate:NADP+ 2-oxidoreductase (EC 1.1.1.94), encoded by 1582_._26_._peg_._977 or 1582_._26_._peg_._977.
- NAD + Glycerol-3-phosphate <-> NADH + H+ + Glycerone-phosphate in the cytosol. sn-Glycerol-3-phosphate:NAD+ 2-oxidoreductase (EC 1.1.1.8, 1.1.1.94), encoded by 1582_._26_._peg_._977 or 1582_._26_._peg_._977.
- Glycerone-phosphate + Acyl-CoA <-> CoA + Acylglycerone phosphate in the cytosol. Acyl-CoA:glycerone-phosphate O-acyltransferase (EC 2.3.1.42), encoded by 1582_._26_._peg_._2227.
- FAD + H+ + Glycerol-3-phosphate <-> Glycerone-phosphate + FADH2 in the cytosol. sn-Glycerol-3-phosphate:(acceptor) 2-oxidoreductase (EC 1.1.5.3, 1.1.99.5), encoded by 1582_._26_._peg_._1963.
- H2O + Glycerophosphoethanolamine <-> H+ + Glycerol-3-phosphate + Aminoethanol in the cytosol. sn-Glycero-3-phosphoethanolamine glycerophosphohydrolase (EC 3.1.4.2, 3.1.4.46), encoded by 1582_._26_._peg_._2740 or 1582_._26_._peg_._351 or 1582_._26_._peg_._463.
- CTP + Glycerol-3-phosphate -> PPi + CDPglycerol in the cytosol. CTP:sn-glycerol-3-phosphate cytidylyltransferase (EC 2.7.7.39), no gene assigned.
- Aminoethanol <-> NH3 + Acetaldehyde in the cytosol. ethanolamine ammonia-lyase (acetaldehyde-forming) (EC 4.3.1.7), encoded by 1582_._26_._peg_._74.
- ATP + Choline <-> ADP + H+ + Phosphocholine in the cytosol. ATP:choline phosphotransferase (EC 2.7.1.32), encoded by 1582_._26_._peg_._664.
- CTP + Phosphoethanolamine <-> PPi + CDPethanolamine in the cytosol. CTP:ethanolamine-phosphate cytidylyltransferase (EC 2.7.7.14), encoded by 1582_._26_._peg_._509.

Genes: 1582_._26_._peg_._74, 1582_._26_._peg_._977, 1582_._26_._peg_._2740, 1582_._26_._peg_._351, 1582_._26_._peg_._463, 1582_._26_._peg_._509, 1582_._26_._peg_._664, 1582_._26_._peg_._2227, 1582_._26_._peg_._1963

Subsystem: Glycerophospholipid metabolism